One subsystem of KBase model GCF_000145235.1, a genome-scale metabolic model of Micromonospora aurantiaca ATCC 27029: 3 reactions and 4 genes.
The model file names no subsystems; reactions are grouped by the subsystem or pathway that their identifiers have in BiGG, VMH, KEGG or MetaCyc, so a group may be only a fragment of its pathway.

reaction | equation | compartment | EC | gene rule | PMID
6-Carboxyhexanoyl-CoA:L-alanine C-carboxyhexanoyltransferase (decarboxylating) | L-Alanine + H+ + Pimeloyl-CoA → CoA + CO2 + 8-Amino-7-oxononanoate | cytosol | 2.3.1.47 | MICAU_RS08375 | -
S-Adenosyl-L-methionine:8-amino-7-oxononanoate aminotransferase | S-Adenosyl-L-methionine + 8-Amino-7-oxononanoate ⇌ 7-8-Diaminononanoate + S-Adenosyl-4-methylthio-2-oxobutanoate | cytosol | 2.6.1.62 | MICAU_RS19325 and MICAU_RS11655 | -
7,8-Diaminononanoate:carbon-dioxide cyclo-ligase | ATP + CO2 + 7-8-Diaminononanoate → ADP + Phosphate + 3 H+ + Dethiobiotin | cytosol | 6.3.3.3 | MICAU_RS08380 | -

Subsystem: Biotin metabolism